2_Group2_ENRICHMENT (AuReMe/MeneVal): benzimidazolyl adenosylcobamide biosynthesis from adenosylcobinamide-GDP
Organism: an organism or community that the file does not name
3 reactions and 5 genes.
The model file names no subsystems; reactions are grouped by the subsystem or pathway that their identifiers have in BiGG, VMH, KEGG or MetaCyc, so a group may be only a fragment of its pathway.

1. Nicotinate-nucleotide--dimethylbenzimidazole phosphoribosyltransferase
   β-nicotinate D-ribonucleotide + benzimidazole => nicotinate + benzimidazole ribotide phosphate + H+  (cytosol)
   Genes: (c2477) or (c1396) or (c1395)

2. Cobalamin [5'-phosphate] synthase
   benzimidazole ribotide phosphate + adenosylcobinamide-GDP => Coα-[α-(benzimidazolyl)]-Coβ-adenosylcobamide 5'-phosphate + GMP + H+  (cytosol)
   Genes: c2478

3. Alpha-ribazole-5'-phosphate phosphatase
   Coα-[α-(benzimidazolyl)]-Coβ-adenosylcobamide 5'-phosphate + H2O => phosphate + Coα-[α-(benzimidazolyl)]-Coβ-adenosylcobamide  (cytosol)
   Genes: c0729